Pyruvate metabolism in Enterococcus sp. FDAARGOS_553
Subsystem of 2420313.3 (emmamglass/PATHGENN), a genome-scale metabolic model of Enterococcus sp. FDAARGOS_553. It holds 13 reactions and 25 genes.
The model file names no subsystems; reactions are grouped by the subsystem or pathway that their identifiers have in BiGG, VMH, KEGG or MetaCyc, so a group may be only a fragment of its pathway.
Identifiers like rti:DC20_01545 are KEGG genes, often of other species, which seem to stand in for this genome's matching genes.

1. Glyoxalase Ii, EC 3.1.2.6
   (R)-S-Lactoylglutathione + H2O ⇌ D-Lactate + GSH + H+  (cytosol)
   Genes: rti:DC20_01545 or erm:EYR00_07515 or ecas:ECBG_02218 or phx:KGNDJEFE_00345 or bpf:BpOF4_13440 or myg:ASO20_01050 or vir:X953_09890

2. (R)-S-Lactoylglutathione methylglyoxal-lyase (isomerizing), EC 4.4.1.5
   (R)-S-Lactoylglutathione ⇌ 2-Oxopropanal + GSH  (cytosol)
   Genes: ecas:ECBG_02750 or ecas:ECBG_02763 or bmx:BMS_2638 or cohn:KCTCHS21_57290 or ecas:ECBG_00861

3. D-Lactaldehyde Dehydrogenase, EC 1.1.1.21, 1.1.1.78, 1.1.1.79
   D-Lactaldehyde + NAD ⇌ NADH + H+ + 2-Oxopropanal  (cytosol)
   Genes: bpf:BpOF4_16080

4. D-Lactate Dehydrogenase, EC 1.1.1.28
   NAD + D-Lactate ⇌ NADH + Pyruvate + H+  (cytosol)
   Genes: lsu:A6B45_01800 or lpse:FGL85_07810

5. Pyruvate Formate Lyase, EC 2.3.1.54
   CoA + Pyruvate ⇌ Acetyl-CoA + Formate  (cytosol)
   Genes: ecas:ECBG_01967

6. Acetyl Adenylate:Coa Acetyltransferase, EC 6.2.1.1
   CoA + Acetyl adenylate ⇌ AMP + Acetyl-CoA + H+  (cytosol)
   Genes: mrb:Mrub_1301 or llm:llmg_0627

7. 'malic' enzyme, EC 1.1.1.38, 1.1.1.39
   L-Malate + NAD ⇌ NADH + CO2 + Pyruvate  (cytosol)
   Genes: lpk:LACPI_1169

8. Pyruvate:oxygen 2-oxidoreductase (phosphorylating), EC 1.2.3.3
   O2 + Phosphate + Pyruvate + H+ → Acetylphosphate + CO2 + H2O2  (cytosol)
   Genes: ecas:ECBG_02190

9. Acylphosphatase, EC 3.6.1.7
   Acetylphosphate + H2O → Acetate + Phosphate + H+  (cytosol)
   Genes: ega:AL523_10515

10. ATP:acetate adenylyltransferase, EC 6.2.1.1
   ATP + Acetate → Acetyl adenylate + PPi  (cytosol)
   Genes: mrb:Mrub_1301 or llm:llmg_0627

11. NTP:pyruvate O2-phosphotransferase, EC 2.7.1.40
   NTP + Pyruvate ⇌ NDP + Phosphoenolpyruvate + H+  (cytosol)
   Genes: ecas:ECBG_02946

12. Ppdk, EC 2.7.9.1
   ATP + Phosphate + Pyruvate → PPi + AMP + Phosphoenolpyruvate + 2 H+  (cytosol)
   Genes: ecas:ECBG_01236

13. Oxaloacetate Carboxy-Lyase (Pyruvate-Forming), EC 1.1.1.38, 1.1.1.40, 4.1.1.112
   Oxaloacetate + H+ → CO2 + Pyruvate  (cytosol)
   Genes: vpi:BW732_10160 or gan:UMN179_01974